Cardiolipin Biosynthesis CL(12:0/13:0/i-15:0/i-15:0) (SMP0264204)

Organism: Mus musculus
Category: Metabolite Pathway / Metabolic

Description:
Cardiolipin (CL) is an important component of the inner mitochondrial membrane where it constitutes about 20% of the total lipid composition. It is essential for the optimal function of numerous enzymes that are involved in mitochondrial energy metabolism (Wikipedia). Cardiolipin biosynthesis occurs mainly in the mitochondria, but there also exists an alternative synthesis route for CDP-diacylglycerol that takes place in the endoplasmic reticulum. This second route may supplement this pathway. All membrane-localized enzymes are coloured dark green in the image. First, dihydroxyacetone phosphate (or glycerone phosphate) from glycolysis is used by the cytosolic enzyme glycerol-3-phosphate dehydrogenase [NAD(+)] to synthesize sn-glycerol 3-phosphate. Second, the mitochondrial outer membrane enzyme glycerol-3-phosphate acyltransferase esterifies an acyl-group to the sn-1 position of sn-glycerol 3-phosphate to form 1-acyl-sn-glycerol 3-phosphate (lysophosphatidic acid or LPA). Third, the enzyme 1-acyl-sn-glycerol-3-phosphate acyltransferase converts LPA into phosphatidic acid (PA or 1,2-diacyl-sn-glycerol 3-phosphate) by esterifying an acyl-group to the sn-2 position of the glycerol backbone. PA is then transferred to the inner mitochondrial membrane to continue cardiolipin synthesis. Fourth, magnesium-dependent phosphatidate cytidylyltransferase catalyzes the conversion of PA into CDP-diacylglycerol. Fifth, CDP-diacylglycerol--glycerol-3-phosphate 3-phosphatidyltransferase synthesizes phosphatidylglycerophosphate (PGP). Sixth, phosphatidylglycerophosphatase and protein-tyrosine phosphatase dephosphorylates PGP to form phosphatidylglycerol (PG). Last, cardiolipin synthase catalyzes the synthesis of cardiolipin by transferring a phosphatidyl group from a second CDP-diacylglycerol to PG. It requires a divalent metal cation cofactor.

References:
PMID 3027100, PMID 3755721, PMID 3015943, PMID 1721057, PMID 16682971, PMID 16141072